One subsystem of Ralstonia solanacearum GMI1000 iRP1476 (SysBioInra/RBApy), a genome-scale metabolic model of Ralstonia pseudosolanacearum GMI1000: 6 reactions and 5 genes.

reaction | equation | compartment | EC | gene rule | PMID
N4 Acetylaminobutanal NAD oxidoreductase | N4_Acetylaminobutanal + NAD+ + H2O → 2 proton H + Nicotinamide adenine dinucleotide reduced + 4_Acetamidobutanoate | cytoplasm | 1.2.1.3 | (RSc2110) or (RSc2350) | -
gamma glutamyl gamma aminobutyric acid dehydrogenase | H2O + gamma glutamyl gamma butyraldehyde + NADP+ ⇌ 2 proton H + gamma glutamyl gamma aminobutyric acid + Nicotinamide adenine dinucleotide phosphate reduced | cytoplasm | 1.2.1.- | RSc2110 | -
Putrescine_Transaminase | Putrescine + 2_Oxoglutarate → L_Glutamate + 4_Aminobutanal | cytoplasm | 2.6.1.82 | RSp0200 | -
Aminobutyraldehyde_dehydrogenase | NAD+ + 4_Aminobutanal + H2O → 4_Aminobutanoate + Nicotinamide adenine dinucleotide reduced + 2 proton H | cytoplasm | 1.2.1.3 | (RSc2110) or (RSc2350) | -
gamma glutamyl putrescine oxidase | Dioxygen + H2O + gamma glutamyl putrescine → gamma glutamyl gamma butyraldehyde + Ammonium + Hydrogen_peroxide | cytoplasm | - | RSc3407 | -
Putrescine_dehydrogenase | H2O + NAD+ + Putrescine → Nicotinamide adenine dinucleotide reduced + proton H + Ammonium + 4_Aminobutanal | cytoplasm | - | RSp0682 | -

Subsystem: Putrescine degradation